D-Glutamine and D-glutamate metabolism in Lacticaseibacillus casei
Subsystem of Lactobacillus casei strain 844_LCAS (Tjmoutinho/Lactobacillus), a genome-scale metabolic model of Lacticaseibacillus casei. It holds 3 reactions and 3 genes.
The model file names no subsystems; reactions are grouped by the subsystem or pathway that their identifiers have in BiGG, VMH, KEGG or MetaCyc, so a group may be only a fragment of its pathway.

reaction | equation | compartment | EC | gene rule | PMID
glutamate racemase | L-Glutamate ⇌ D-Glutamate | cytosol | 5.1.1.3 | 1582__SBML_DOTSBML_DOT__peg.475 or 1582__SBML_DOTSBML_DOT__peg.1247 | -
UDP-N-acetylmuramoyl-L-alanine:D-glutamate ligase(ADP-forming) | ATP + D-Glutamate + UDP-N-acetylmuramoyl-L-alanine → ADP + Phosphate + H+ + UDP-N-acetylmuramoyl-L-alanyl-D-glutamate | cytosol | 6.3.2.9 | 1582__SBML_DOTSBML_DOT__peg.859 | -
UDP-N-acetylmuramate:L-alanine ligase (ADP-forming) | ATP + L-Alanine + UDP-MurNAc → ADP + Phosphate + H+ + UDP-N-acetylmuramoyl-L-alanine | cytosol | 6.3.2.8 | - | -

Genes: 1582__SBML_DOTSBML_DOT__peg.859, 1582__SBML_DOTSBML_DOT__peg.475, 1582__SBML_DOTSBML_DOT__peg.1247